Phenylpropanoid biosynthesis in Salmonella enterica subsp enterica serovar Agona str 33 A 05
Subsystem of AGORA2 Salmonella enterica subsp enterica serovar Agona str 33 A 05, a genome-scale metabolic model of Salmonella enterica subsp enterica serovar Agona str 33 A 05, version 2.01. It holds 4 reactions and 2 genes.

1. Coniferyl aldehyde:NADP oxidoreductase
   Coniferaldehyde + H2O + NADP+ <=> Ferulate + 2 H+ + NADPH  (cytosol)
   Genes: SA33_RS12875 or WP_000173208.1

2. Coniferyl aldehyde:NAD oxidoreductase
   Coniferaldehyde + H2O + NAD+ <=> Ferulate + 2 H+ + NADH  (cytosol)
   Genes: WP_000173208.1 or SA33_RS12875

3. sinapoyl aldehyde:NADP oxidoreductase
   H2O + NADP+ + Sinapaldehyde <=> 2 H+ + NADPH + Sinapate  (cytosol)
   Genes: SA33_RS12875 or WP_000173208.1

4. sinapoyl aldehyde:NAD oxidoreductase
   H2O + NAD+ + Sinapaldehyde <=> 2 H+ + NADH + Sinapate  (cytosol)
   Genes: WP_000173208.1 or SA33_RS12875